574093.3 (emmamglass/Bacterial_Pathogens_GENRE_Database): Ethylbenzene degradation
Organism: Streptococcus pneumoniae AP200
4 reactions and 1 gene.
The model file names no subsystems; reactions are grouped by the subsystem or pathway that their identifiers have in BiGG, VMH, KEGG or MetaCyc, so a group may be only a fragment of its pathway.
Gene identifiers with a prefix, such as pbm:CL52_14600, appear to be sequence matches in KEGG and can belong to other species.

1. rxn03724, EC 1.14.12.12
   Ethylenzene -> Styrene + 2 H+  (cytosol)
   Genes: pbm:CL52_14600

2. rxn11656, EC 1.14.12.12
   NADH + O2 + H+ + Ethylenzene -> (S)-1-Phenylethanol + H2O + NAD  (cytosol)
   Genes: pbm:CL52_14600

3. rxn11657, EC 1.14.12.12
   NADH + O2 + H+ + (S)-1-Phenylethanol -> Acetophenone + 2 H2O + NAD  (cytosol)
   Genes: pbm:CL52_14600

4. rxn03727, EC 1.14.12.12
   O2 + 2 Acetophenone -> 2 2-Hydroxyacetophenone  (cytosol)
   Genes: pbm:CL52_14600